Cardiolipin Biosynthesis CL(22:6(4Z,7Z,10Z,13Z,16Z,19Z)/14:0/22:5(7Z,10Z,13Z,16Z,19Z)/22:6(4Z,7Z,10Z,13Z,16Z,19Z)) (SMP0674076)

Organism: Rattus norvegicus
Category: Metabolite Pathway / Metabolic

Summary:
Cardiolipin (CL) is an important component of the inner mitochondrial membrane where it constitutes about 20% of the total lipid composition. It is essential for the optimal function of numerous enzymes that are involved in mitochondrial energy metabolism (Wikipedia). Cardiolipin biosynthesis occurs mainly in the mitochondria, but there also exists an alternative synthesis route for CDP-diacylglycerol that takes place in the endoplasmic reticulum. This second route may supplement this pathway. All membrane-localized enzymes are coloured dark green in the image. First, dihydroxyacetone phosphate (or glycerone phosphate) from glycolysis is used by the cytosolic enzyme glycerol-3-phosphate dehydrogenase [NAD(+)] to synthesize sn-glycerol 3-phosphate. Second, the mitochondrial outer membrane enzyme glycerol-3-phosphate acyltransferase esterifies an acyl-group to the sn-1 position of sn-glycerol 3-phosphate to form 1-acyl-sn-glycerol 3-phosphate (lysophosphatidic acid or LPA). Third, the enzyme 1-acyl-sn-glycerol-3-phosphate acyltransferase converts LPA into phosphatidic acid (PA or 1,2-diacyl-sn-glycerol 3-phosphate) by esterifying an acyl-group to the sn-2 position of the glycerol backbone. PA is then transferred to the inner mitochondrial membrane to continue cardiolipin synthesis. Fourth, magnesium-dependent phosphatidate cytidylyltransferase catalyzes the conversion of PA into CDP-diacylglycerol. Fifth, CDP-diacylglycerol--glycerol-3-phosphate 3-phosphatidyltransferase synthesizes phosphatidylglycerophosphate (PGP). Sixth, phosphatidylglycerophosphatase and protein-tyrosine phosphatase dephosphorylates PGP to form phosphatidylglycerol (PG). Last, cardiolipin synthase catalyzes the synthesis of cardiolipin by transferring a phosphatidyl group from a second CDP-diacylglycerol to PG. It requires a divalent metal cation cofactor.

References:
PMID 15057822, PMID 22673903, PMID 15489334, PMID 15632090